Pathway: Citrate cycle (TCA cycle) - Dehalobacter sp. TBBPA1
KEGG pathway deht00020
Organism: Dehalobacter sp. TBBPA1 (Prokaryotes > Bacteria > Clostridia > Dehalobacter)
Derived from the reference map by orthology, which does not show that the pathway is active here.
Only part of this genome's gene assignments is listed here.
Class: Metabolism > Carbohydrate metabolism

## Reactions
Fumarate <=> (S)-Malate. (S)-Malate <=> Fumarate + H2O (R01082, EC 4.2.1.2). Catalysed by fumarate hydratase subunit beta: AB3489_13010.
